One subsystem of bin74.mdl (vicru93/Community-scale-metabolic-modelling-in-AD), a genome-scale metabolic model of an organism or community that the file does not name: 7 reactions and 15 genes.
The model file names no subsystems; reactions are grouped by the subsystem or pathway that their identifiers have in BiGG, VMH, KEGG or MetaCyc, so a group may be only a fragment of its pathway.

- Geranylgeranyl diphosphate + DL-Glyceryl 1-phosphate => PPi + H+ + 3-(O-geranylgeranyl)-sn-glycerol 1-phosphate in the cytosol. prenyltransferase (EC 2.5.1.41), encoded by bin74.fa_assembly.RAST.CDS.3525 and bin74.fa_assembly.RAST.CDS.3525_mRNA.
- Geranylgeranyl diphosphate + 3-(O-geranylgeranyl)-sn-glycerol 1-phosphate => PPi + H+ + 2,3-Bis-O-(geranylgeranyl)glycerol 1-phosphate in the cytosol. geranylgeranyloxyglycerol phosphate geranylgeranyltransferase (EC 2.5.1.42), encoded by bin74.fa_assembly.RAST.CDS.2162 and bin74.fa_assembly.RAST.CDS.2162_mRNA.
- 16 Oxidized-ferredoxins + (2S)-2,3-bis{[(3R,7R,11R)-3,7,11,15-tetramethylhexadecyl]oxy}propyl phosphate <=> 16 H+ + 2,3-Bis-O-(geranylgeranyl)glycerol 1-phosphate + 16 Reduced-ferredoxins in the cytosol. [c0], encoded by bin74.fa_assembly.RAST.CDS.50_mRNA and bin74.fa_assembly.RAST.CDS.188_mRNA and bin74.fa_assembly.RAST.CDS.2526_mRNA and bin74.fa_assembly.RAST.CDS.50 and bin74.fa_assembly.RAST.CDS.2526 and bin74.fa_assembly.RAST.CDS.188.
- CTP + (2S)-2,3-bis{[(3R,7R,11R)-3,7,11,15-tetramethylhexadecyl]oxy}propyl phosphate <=> PPi + 5'-O-[({[(2S)-2,3-bis{[(3R,7R,11R)-3,7,11,15-tetramethylhexadecyl]oxy}propoxy]phosphinato}oxy)phosphinato]cytidine in the cytosol. [c0] (EC 2.7.7.67), encoded by bin74.fa_assembly.RAST.CDS.2707 and bin74.fa_assembly.RAST.CDS.2707_mRNA.
- L-Serine + 5'-O-[({[(2S)-2,3-bis{[(3R,7R,11R)-3,7,11,15-tetramethylhexadecyl]oxy}propoxy]phosphinato}oxy)phosphinato]cytidine => CMP + H+ + (2S,8S,13R,17R,21R)-2-azaniumyl-13,17,21,25-tetramethyl-5-oxido-8-{[(3R,7R,11R)-3,7,11,15-tetramethylhexadecyl]oxy}-4,6,10-trioxa-5-phosphahexacosan-1-oate 5-oxide in the cytosol. [c0] (EC 2.7.8.38), encoded by bin74.fa_assembly.RAST.CDS.2785 and bin74.fa_assembly.RAST.CDS.2785_mRNA.
- H+ + (2S,8S,13R,17R,21R)-2-azaniumyl-13,17,21,25-tetramethyl-5-oxido-8-{[(3R,7R,11R)-3,7,11,15-tetramethylhexadecyl]oxy}-4,6,10-trioxa-5-phosphahexacosan-1-oate 5-oxide => CO2 + 2,3-O-phytanyl-sn-glycero-1-phosphoethanolamine in the cytosol. [c0], encoded by bin74.fa_assembly.RAST.CDS.2784.
- H+ + (2S,8S,12E,16E,20E)-2-azaniumyl-13,17,21,25-tetramethyl-5-oxido-8-{[(2E,6E,10E)-3,7,11,15-tetramethylhexadeca-2,6,10,14-tetraen-1-yl]oxy}-4,6,10-trioxa-5-phosphahexacosa-12,16,20,24-tetraen-1-oate 5-oxide => CO2 + 2,3-bis-O-geranylgeranyl-sn-glycero-1-phosphoethanolamine in the cytosol. archaetidylserine decarboxylase, encoded by bin74.fa_assembly.RAST.CDS.2784.

Genes: bin74.fa_assembly.RAST.CDS.3525, bin74.fa_assembly.RAST.CDS.3525_mRNA, bin74.fa_assembly.RAST.CDS.2707, bin74.fa_assembly.RAST.CDS.2707_mRNA, bin74.fa_assembly.RAST.CDS.2785, bin74.fa_assembly.RAST.CDS.2785_mRNA, bin74.fa_assembly.RAST.CDS.2162, bin74.fa_assembly.RAST.CDS.2162_mRNA, bin74.fa_assembly.RAST.CDS.2784, bin74.fa_assembly.RAST.CDS.50_mRNA, bin74.fa_assembly.RAST.CDS.188_mRNA, bin74.fa_assembly.RAST.CDS.2526_mRNA, bin74.fa_assembly.RAST.CDS.50, bin74.fa_assembly.RAST.CDS.2526, bin74.fa_assembly.RAST.CDS.188

Subsystem: archaetidylserine and archaetidylethanolamine biosynthesis